# Quorum sensing - Lysinibacillus sp. OF-1
KEGG pathway lyo02024
Organism: Lysinibacillus sp. OF-1 (Prokaryotes > Bacteria > Bacilli > Lysinibacillus)
Genes are placed on KEGG's reference pathway by orthology. The organism may not use every step.
Only part of this genome's gene assignments is listed here.
Class: Cellular Processes > Cellular community - prokaryotes

Quorum sensing (QS) is a regulatory system that allows bacteria to share information about cell density and adjust gene expression accordingly. All QS bacteria produce and release chemical signal molecules called autoinducers (AIs) that increase in concentration as a function of cell density. The most commonly studied AIs belong to one of the following three categories: acylated homoserine lactones, also referred to as AI-1, used by Gram-negative bacteria; peptide signals, used by Gram-positive bacteria; and AI-2, used by both Gram-negative and Gram-positive bacteria. QS can be divided into at least 4 steps: production of AIs by the bacterial cell; release of AIs, either actively or passively, into the surrounding environment; recognition of AIs by specific receptors; and leading to changes in gene regulation once they exceed a threshold concentration. The processes controlled by QS include virulence, competence, conjugation, antibiotic production, motility, sporulation, and biofilm formation.

Interactions and regulation (reference wiring, genes placed by orthology):
* NV349_02730 [spo0F] activates spo0A by phosphorylation.

Genes:
* NV349_11630: ABC transporter ATP-binding protein [K01995]
* NV349_22580: ABC transporter ATP-binding protein [K01995]
* NV349_11625: ABC transporter ATP-binding protein [K01996]
* NV349_22575: ABC transporter ATP-binding protein [K01996]
* NV349_11620: branched-chain amino acid ABC transporter permease [K01997]
* NV349_22590: branched-chain amino acid ABC transporter permease [K01997]
* NV349_11615: branched-chain amino acid ABC transporter permease [K01998]
* NV349_22585: branched-chain amino acid ABC transporter permease [K01998]
* NV349_11635: substrate-binding domain-containing protein [K01999]
* NV349_22595: ABC transporter substrate-binding protein [K01999]
* NV349_02420: ABC transporter ATP-binding protein [K02031]
* NV349_03685: ABC transporter ATP-binding protein [K02031]
* NV349_04735: ABC transporter ATP-binding protein [K02031]
* NV349_08250: ABC transporter ATP-binding protein [K02031]
* NV349_10090: ABC transporter ATP-binding protein [K02031]
* NV349_17345: ABC transporter ATP-binding protein [K02031]
* NV349_17470: ABC transporter ATP-binding protein [K02031]
* NV349_19650: ABC transporter ATP-binding protein [K02031]
* NV349_02425: dipeptide ABC transporter ATP-binding protein [K02032]
* NV349_04740: ATP-binding cassette domain-containing protein [K02032]
* NV349_08255: dipeptide ABC transporter ATP-binding protein [K02032]
* NV349_10095: ATP-binding cassette domain-containing protein [K02032]
* NV349_17350: dipeptide ABC transporter ATP-binding protein [K02032]
* NV349_17465: dipeptide ABC transporter ATP-binding protein [K02032]
* NV349_19645: dipeptide ABC transporter ATP-binding protein [K02032]
* NV349_03680: ABC transporter permease [K02033]
* NV349_04745: ABC transporter permease [K02033]
* NV349_08270: ABC transporter permease [K02033]
* NV349_17340: ABC transporter permease [K02033]
* NV349_17480: ABC transporter permease [K02033]
* NV349_19635: ABC transporter permease [K02033]
* NV349_03675: ABC transporter permease [K02034]
* NV349_04750: ABC transporter permease [K02034]
* NV349_08275: ABC transporter permease [K02034]
* NV349_17335: ABC transporter permease [K02034]
* NV349_17475: ABC transporter permease [K02034]
* NV349_19630: ABC transporter permease [K02034]
* NV349_03670: ABC transporter substrate-binding protein [K02035]
* NV349_04755: oligopeptide ABC transporter substrate-binding protein [K02035]
* NV349_08265: ABC transporter substrate-binding protein [K02035]
* NV349_17330: glutathione ABC transporter substrate-binding protein [K02035]
* NV349_17485: ABC transporter substrate-binding protein [K02035]
* NV349_19640: ABC transporter substrate-binding protein [K02035]
* NV349_05630: ABC transporter ATP-binding protein [K02052]
* NV349_05625: ABC transporter permease subunit [K02053]
* NV349_05620: ABC transporter permease subunit [K02054]
* NV349_05610: extracellular solute-binding protein [K02055]
* comX (NV349_14010): competence protein ComX [K02253]
* comX (NV349_21030): competence protein ComX [K02253]
* NV349_02730: response regulator [K02490]
* secA2 (NV349_03130): preprotein translocase subunit SecA [K03070; EC 7.4.2.8]
* secA (NV349_03345): preprotein translocase subunit SecA [K03070; EC 7.4.2.8]
* secE (NV349_22420): preprotein translocase subunit SecE [K03073]
* secG (NV349_18655): preprotein translocase subunit SecG [K03075]
* secY (NV349_22220): preprotein translocase subunit SecY [K03076]
* ffh (NV349_04980): signal recognition particle subunit SRP54 [K03106; EC 3.6.5.4]
* ftsY (NV349_04970): fused signal recognition particle receptor [K03110]
* yajC (NV349_15770): preprotein translocase subunit YajC [K03210]
* yidC (NV349_02630): YidC/Oxa1 family membrane protein insertase [K03217]
* yidC (NV349_20850): YidC/Oxa1 family membrane protein insertase [K03217]
* yidC (NV349_23155): YidC/Oxa1 family membrane protein insertase [K03217]
* hfq (NV349_05695): host factor-I protein [K03666]
* spo0A (NV349_13730): two-component system, response regulator, stage 0 sporulation protein A [K07699]
* NV349_04760: ATP-binding cassette domain-containing protein [K10823]
* NV349_08565: ATP-binding cassette domain-containing protein [K10823]
* NV349_20580: ATP-binding cassette domain-containing protein [K10823]
* NV349_12910: alpha-helical pore-forming toxin family protein [K11037]
* ribD (NV349_06200): diaminohydroxyphosphoribosylaminopyrimidine deaminase / 5-amino-6-(5-phosphoribosylamino)uracil reductase [K11752; EC 3.5.4.26, 1.1.1.193]
* secDF (NV349_15745): SecD/SecF fusion protein [K12257]
* NV349_04780: peptide ABC transporter substrate-binding protein [K15580]
* NV349_08545: peptide ABC transporter substrate-binding protein [K15580]
* NV349_20590: peptide ABC transporter substrate-binding protein [K15580]
* NV349_04775: ABC transporter permease [K15581]
* NV349_08550: ABC transporter permease [K15581]
* NV349_20565: ABC transporter permease [K15581]
* NV349_04770: ABC transporter permease [K15582]
* NV349_08555: ABC transporter permease [K15582]
* NV349_20570: ABC transporter permease [K15582]
* NV349_04765: ABC transporter ATP-binding protein [K15583]
* NV349_08560: ABC transporter ATP-binding protein [K15583]
* NV349_05580: lantibiotic protection ABC transporter ATP-binding protein [K20490]
* NV349_05585: lantibiotic immunity ABC transporter MutE\/EpiE family permease subunit [K20491]
* NV349_05590: lantibiotic immunity ABC transporter MutG family permease subunit [K20492]
